Cysteine and methionine metabolism in Prevotella sp. P4-65 & P4-76 & P5-60 & P5-119 & P5-125 & CAG:592 (metagenomic species pangenome msp_0176)
Subsystem of Gut microbiome atlas model msp_0176, a genome-scale metabolic model of Prevotella sp. P4-65 & P4-76 & P5-60 & P5-119 & P5-125 & CAG:592 (metagenomic species pangenome msp_0176). It holds 27 reactions.
The model file names no subsystems; reactions are grouped by the subsystem or pathway that their identifiers have in BiGG, VMH, KEGG or MetaCyc, so a group may be only a fragment of its pathway.

reaction | equation | compartment | EC | gene rule | PMID
serine O-acetyltransferase | Acetyl-CoA + L-Serine => CoA + O-Acetyl-L-serine | cytosol | 2.3.1.30 | - | -
O3-Acetyl-L-serine acetate-lyase (adding hydrogen sulfide) | H2S + O-Acetyl-L-serine => Acetate + H+ + L-Cysteine | cytosol | 2.5.1.47, 2.5.1.65, 4.2.99.8 | - | -
L-Cysteine L-homocysteine-lyase (deaminating) | H2O + L-Cysteine => NH3 + Pyruvate + H2S | cytosol | 4.1.99.1, 4.4.1.1, 4.4.1.8 | - | -
L-Cystine Lysteine-lyase (deaminating) | H2O + L-Cystine <=> NH3 + Pyruvate + Thiocysteine | cytosol | 4.4.1.1, 4.4.1.8 | - | -
3-sulfolactate bisulfite-lyase | 3-Sulfolactate <=> Pyruvate + Sulfite | cytosol | 4.4.1.24 | - | -
3-Mercaptopyruvate:cyanide sulfurtransferase | Sulfite + Mercaptopyruvate => Pyruvate + H+ + H2S2O3 | cytosol | 2.8.1.2 | - | -
O-Acetyl-L-homoserine acetate-lyase (adding methanethiol) | H2S2O3 + O-Acetyl-L-homoserine + trdrd => Acetate + Sulfite + Homocysteine + trdox | cytosol | 2.5.1.49 | - | -
S-Adenosyl-L-homocysteine hydrolase | Adenosine + Homocysteine => H2O + S-Adenosyl-homocysteine | cytosol | 3.3.1.1 | - | -
S-Adenosyl-L-homocysteine homocysteinylribohydrolase | H2O + S-Adenosyl-homocysteine <=> Adenine + S-Ribosylhomocysteine | cytosol | 3.2.2.9 | - | -
Methylthioadenosine methylthioribohydrolase | H2O + 5-Methylthioadenosine <=> Adenine + 5-Methylthio-D-ribose | cytosol | 3.2.2.16, 3.2.2.9 | - | -
5-Methyltetrahydrofolate:L-homocysteine S-methyltransferase | 5-Methyltetrahydrofolate + Homocysteine => L-Methionine + Tetrahydrofolate | cytosol | 2.1.1.13, 2.1.1.14 | - | -
ATP:L-methione S-adenosyltransferase | H2O + ATP + L-Methionine <=> Phosphate + PPi + S-Adenosyl-L-methionine | cytosol | 2.5.1.6 | - | -
S-Adenosyl-L-methionine:DNA (cytosine-5-)-methyltransferase | S-Adenosyl-L-methionine + DNA cytosine => S-Adenosyl-homocysteine + H+ + DNA 5-methylcytosine | cytosol | 2.1.1.37 | - | -
5-Methyltetrahydropteroyltri-L-glutamate:L-homocysteine | 5-Methyltetrahydropteroyltri-L-glutamate + Homocysteine => L-Methionine + Tetrahydropteroyltri-L-glutamate | cytosol | 2.1.1.14 | - | -
O-Acetyl-L-homoserine acetate-lyase (adding methanethiol) | H2S + O-Acetyl-L-homoserine => Acetate + H+ + Homocysteine | cytosol | 2.5.1.49, 4.2.99.8, 4.2.99.10 | - | -
L-Cysteine:oxygen oxidoreductase | O2 + L-Cysteine => H+ + 3-Sulfinoalanine | cytosol | 1.13.11.20 | - | -
L-Cysteine:2-oxoglutarate aminotransferase | 2-Oxoglutarate + L-Cysteine <=> L-Glutamate + Mercaptopyruvate | cytosol | 2.6.1.3, 2.6.1.1 | - | -
L-Cysteate:2-oxoglutarate aminotransferase | 2-Oxoglutarate + L-Cysteate <=> L-Glutamate + 3-Sulfopyruvate | cytosol | 2.6.1.1 | - | -
3-Sulfino-L-alanine:2-oxoglutarate aminotransferase | L-Glutamate + 3-Sulfinopyruvate => 2-Oxoglutarate + 3-Sulfinoalanine | cytosol | 2.6.1.1 | - | -
(R)-2-Hydroxyacid:NAD+ oxidoreductase | NADH + H+ + 3-Sulfopyruvate => NAD + (S)-3-Sulfolactate | cytosol | 1.1.1.272 | - | -
L-Serine hydro-lyase (deaminating) | L-Serine <=> H2O + Dehydroalanine | cytosol | 4.3.1.17 | - | -
Acetyl-CoA:L-homoserine O-acetyltransferase | Acetyl-CoA + L-Homoserine => CoA + O-Acetyl-L-homoserine | cytosol | 2.3.1.31 | - | -
Succinyl-CoA:L-homoserine O-succinyltransferase | Succinyl-CoA + L-Homoserine => CoA + O-Succinyl-L-homoserine | cytosol | 2.3.1.46 | - | -
D-Cysteine sulfide-lyase (deaminating) | H2O + D-Cysteine => NH3 + Pyruvate + H2S | cytosol | 4.4.1.15 | - | -
S-Adenosylmethioninamine:putrescine 3-aminopropyltransferase | Putrescine + S-Adenosylmethioninamine => H+ + 5-Methylthioadenosine + Spermidine | cytosol | 2.5.1.16 | - | -
S-Adenosylmethioninamine:putrescine 3-aminopropyltransferase | Spermidine + S-Adenosylmethioninamine => H+ + 5-Methylthioadenosine + Spermine | cytosol | 2.5.1.16, 2.5.1.22 | - | -
L-cysteate bisulfite-lyase (deaminating) | H2O + L-Cysteate => NH3 + Pyruvate + Sulfite | cytosol | 4.4.1.25 | - | -